Exchange and demand reactions in an organism or community that the file does not name
Subsystem of iSynCJ816_STAR (GabYvonDurocher/etcGEMs), a genome-scale metabolic model of an organism or community that the file does not name. It holds 62 reactions.

Boundary reactions, extracellular space, leaves the system: Acetate; 2-Oxoglutarate; Citrate; Carbon monoxide; CO2; Cyanate; D-Fructose; Fumarate; 2-(beta-D-Glucosyl)-sn-glycerol; L-Glutamine; L-Glutamate; Glycine; Hydrogen; L-Histidine; L-Leucine; L-Lysine; Ammonium; Putrescine; L-Serine; L-Proline; Spermidine; Succinate; Sucrose C12H22O11; Urea CH4N2O; L-Arginine; Ethanol; L-Lactate; guanidine; ethylene; 2 methylpropanoic acid; Butanol; farnesene; limonene; Butane-2,3-diol; 1,2-Propandiol; 1,3-Propanediol; 1-Octanol; Glycerate.
Boundary reactions, extracellular space, both ways: Calcium; Co2+; Copper; Fe2+; Iron (Fe3+); H+; H2O; Potassium; Magnesium; Manganese; Molybdate; Sodium; Nickel; Nitrate; O2; Phosphate; Sulfate; Zinc.
Boundary reactions, extracellular space, enters the system: D-Glucose; Bicarbonate; Light.
Boundary reactions, autoPACMEN, enters the system: prot_pool pseudometabolite for unmeasured proteins.
Boundary reactions, cytosol, leaves the system: 2-(beta-D-Glucosyl)-sn-glycerol; Sucrose C12H22O11.